One subsystem of Model Exported from COBRA Toolbox (hongzhonglu/yeast_GEM_multi_omics_analysis), a genome-scale metabolic model of Saccharomyces cerevisiae S288C: 16 reactions and 4 genes.

- GDP-alpha-D-mannose (s_0743) + GMP (s_0783) => GDP-alpha-D-mannose (s_0744) + GMP (s_0782) in the cytoplasm. GDP-mannose antiport, encoded by VRG4.
- GDP-alpha-D-mannose (s_0743) <=> GDP-alpha-D-mannose (s_0744) in the cytoplasm. GDP-alpha-D-mannose transport, encoded by VRG4.
- UDP-D-galactose (s_1541) => UDP-D-galactose (s_1542) in the cytoplasm. UDPgalactose transport, encoded by HUT1.
- GDP (s_0740) <=> GDP (s_0739) in the cytoplasm. GDP transport, no gene assigned.
- H+ (s_0794) <=> H+ (s_0797) in the cytoplasm. H+ diffusion, no gene assigned.
- H2O (s_0803) <=> H2O (s_0806) in the cytoplasm. water diffusion, no gene assigned.
- ceramide backbone (s_3721) => ceramide backbone (s_3722) in the cytoplasm. ceramide transport, no gene assigned. pseudo-reaction part of the SLIMEr formalism (PR #112); units in mg/gDWh
- inositol phosphomannosylinositol phosphoceramide backbone (s_0859) => inositol phosphomannosylinositol phosphoceramide backbone (s_3723) in the cytoplasm. inositol phosphomannosylinositol phosphoceramide transport, no gene assigned. pseudo-reaction part of the SLIMEr formalism (PR #112); units in mg/gDWh
- inositol-P-ceramide backbone (s_0892) => inositol-P-ceramide backbone (s_3724) in the cytoplasm. inositol-P-ceramide transport, no gene assigned. pseudo-reaction part of the SLIMEr formalism (PR #112); units in mg/gDWh
- mannosylinositol phosphorylceramide backbone (s_1114) => mannosylinositol phosphorylceramide backbone (s_3725) in the cytoplasm. mannosylinositol phosphorylceramide transport, no gene assigned. pseudo-reaction part of the SLIMEr formalism (PR #112); units in mg/gDWh
- H2O + Ca(2+) + ATP => H+ + phosphate + Ca(2+) + ADP in the cytoplasm. Calcium-transporting ATPase 2 (EC 3.6.3.8) (Golgi Ca(2+)-ATPase), encoded by PMR1. added after new annotation (PR #142)
- ATP + H2O + Cu2(+) => ADP + H+ + phosphate + Cu2(+) in the cytoplasm. Copper-transporting ATPase (EC 3.6.3.54) (Cu(2+)-ATPase), encoded by CCC2. added after new annotation (PR #142)
- phosphate (s_1322) <=> phosphate (s_1325) in the cytoplasm. phosphate transport, no gene assigned.
- UDP (s_1538) <=> UDP (s_1539) in the cytoplasm. UDP transport, no gene assigned. added after Gapfilling (PR #185); unknown transporter
- UMP (s_1545) <=> UMP (s_1546) in the cytoplasm. UMP transport, no gene assigned.
- UDP-N-acetyl-alpha-D-glucosamine (s_1544) <=> UDP-N-acetyl-alpha-D-glucosamine (s_4025) in the cytoplasm. UDP-N-acetyl-alpha-D-glucosamine transport, no gene assigned.

Genes: VRG4, HUT1, PMR1, CCC2

Subsystem: Transport [c, g]